formaldehyde assimilation I (serine pathway) in an organism or community that the file does not name
Subsystem of C_comes_ATCC27758 (cumbof/muODE), a genome-scale metabolic model of an organism or community that the file does not name. It holds 7 reactions and 3 genes.

1. 2-phospho-D-glycerate hydro-lyase (phosphoenolpyruvate-forming), EC 4.2.1.11
   2-Phospho-D-glycerate <=> H2O + Phosphoenolpyruvate  (cytosol)
   KEGG R00658; MetaNetX MNXR97932

2. 2-Phospho-D-glycerate 2,3-phosphomutase, EC 5.4.2.12
   2-Phospho-D-glycerate <=> 3-Phosphoglycerate  (cytosol)
   Genes: NZ_DS499527_1_10 or NZ_DS499549_1_97
   KEGG R01518; MetaNetX MNXR102547

3. 3-phospho-D-glycerate 1,2-phosphomutase, EC 5.4.2.11
   H+ + 1,3-Bisphospho-D-glycerate => DPG  (cytosol)
   KEGG R01662; MetaNetX MNXR107112

4. 2,3-bisphospho-D-glycerate 2-phosphohydrolase, EC 5.4.2.11
   H2O + DPG => 2 H+ + Phosphate + 3-Phosphoglycerate  (cytosol)

5. 3-Phospho-D-erythronate hydro-lyase, EC 4.2.1.11
   3-Phospho-D-erythronate <=> H2O + Phosphoenol-4-deoxy-3-tetrulosonate  (cytosol)
   KEGG R04206; MetaNetX MNXR108733

6. 5,10-Methylenetetrahydrofolate:glycine hydroxymethyltransferase, EC 2.1.2.1
   H2O + Glycine + 5-10-Methylenetetrahydrofolate <=> L-Serine + Tetrahydrofolate  (cytosol)
   Genes: NZ_DS499516_1_204
   KEGG R00945; MetaNetX MNXR100142

7. 5,10-methylenetetrahydromethanopterin:glycine hydroxymethyltransferase, EC 2.1.2.1
   L-Serine + H4MPT => H2O + Glycine + 5,10-Methylenetetrahydromethanopterin  (cytosol)
   Genes: NZ_DS499516_1_204 Closed in the default model.